Nucleotide Metabolism in an organism or community that the file does not name
Subsystem of iFX1172 (FengxuSysbio/eciFX1172), a genome-scale metabolic model of an organism or community that the file does not name. It holds 3 reactions and 3 genes.
The model file names no subsystems; reactions are grouped by the subsystem or pathway that their identifiers have in BiGG, VMH, KEGG or MetaCyc, so a group may be only a fragment of its pathway.

reaction | equation | compartment | EC | gene rule | PMID
adenylate kinase (Inorganic triphosphate, irreversible) | AMP + Inorganic triphosphate -> ADP + Diphosphate | cytoplasm | 2.7.4.3 | GA0070618_2864 | -
CTP synthase (NH3) | ATP + Ammonium + UTP -> ADP + CTP + 2 H+ + Phosphate | cytoplasm | 6.3.4.2 | GA0070618_6347 | -
5-Methylcytosine aminohydrolase | 5-Methylcytosine + H2O + H+ -> Ammonium + Thymine | cytoplasm | 3.5.4.1 | GA0070618_1195 | -

Genes: GA0070618_2864, GA0070618_6347, GA0070618_1195